O_786 (SysBioChalmers/EnzymeConstrained_humanModels): Metabolism of xenobiotics by cytochrome P450
Organism: Homo sapiens
67 reactions and 30 genes.

1. HMR_6992, EC 1.14.14.1
   benzo[a]pyrene + H+ + NADPH + O2 → benzo[a]pyrene-9,10-oxide + H2O + NADP+  (cytosol)
   Genes: CYP3A5 or CYP1B1

2. HMR_6997
   benzo[a]pyrene-9,10-oxide → 9-hydroxybenzo[a]pyrene  (cytosol)

3. HMR_7000, EC 1.14.14.1
   9-hydroxybenzo[a]pyrene + H+ + NADPH + O2 → 9-hydroxybenzo[a]pyrene-4,5-oxide + H2O + NADP+  (cytosol)
   Genes: CYP3A5 or CYP1B1

4. HMR_6993, EC 1.14.14.1
   benzo[a]pyrene + H+ + NADPH + O2 → benzo[a]pyrene-7,8-oxide + H2O + NADP+  (cytosol)
   Genes: CYP3A5 or CYP1B1

5. HMR_6996, EC 3.3.2.9
   benzo[a]pyrene-7,8-oxide + H2O ⇌ benzo[a]pyrene-7,8-diol  (cytosol)
   Genes: EPHX1

6. HMR_6998, EC 2.5.1.18
   benzo[a]pyrene-7,8-diol + GSH + H+ → 7,8-dihydro-7-hydroxy-8-S-glutathionyl-benzo[a]pyrene + H2O  (cytosol)
   Genes: MGST1 or GSTP1 or MGST2 or GSTM3 or MGST3 or GSTO1 or GSTM4 or GSTA4 or GSTK1

7. HMR_6999, EC 1.14.14.1
   benzo[a]pyrene-7,8-diol + H+ + NADPH + O2 → benzo[a]pyrene-7,8-dihydrodiol-9,10-oxide + H2O + NADP+  (cytosol)
   Genes: CYP3A5 or CYP1B1

8. HMR_6994, EC 1.14.14.1
   benzo[a]pyrene + H+ + NADPH + O2 → benzo[a]pyrene-4,5-oxide + H2O + NADP+  (cytosol)
   Genes: CYP3A5 or CYP1B1

9. HMR_6995, EC 2.5.1.18
   4,5-dihydro-4-hydroxy-5-S-glutathionyl-benzo[a]pyrene ⇌ benzo[a]pyrene-4,5-oxide + GSH + H+  (cytosol)
   Genes: MGST1 or GSTP1 or MGST2 or GSTM3 or MGST3 or GSTO1 or GSTM4 or GSTA4 or GSTK1

10. HMR_7003, EC 2.5.1.18
   (1R,2S)-naphthalene 1,2-oxide + GSH → (1R)-hydroxy-(2R)-glutathionyl-1,2-dihydronaphthalene + H+  (cytosol)
   Genes: MGST1 or GSTP1 or MGST2 or GSTM3 or MGST3 or GSTO1 or GSTM4 or GSTA4 or GSTK1

11. HMR_7013, EC 2.5.1.18
   (1S,2R)-naphthalene 1,2-oxide + GSH → (1S)-hydroxy-(2S)-glutathionyl-1,2-dihydronaphthalene + H+  (cytosol)
   Genes: MGST1 or GSTP1 or MGST2 or GSTM3 or MGST3 or GSTO1 or GSTM4 or GSTA4 or GSTK1

12. HMR_7022, EC 2.5.1.18
   aflatoxin B1-exo-8,9-epoxide + GSH + H+ → aflatoxin B1-exo-8,9-epoxide-GSH  (cytosol)
   Genes: MGST1 or GSTP1 or MGST2 or GSTM3 or MGST3 or GSTO1 or GSTM4 or GSTA4 or GSTK1

13. HMR_7029, EC 2.5.1.18
   GSH + trichloroethene → hydrochloride + S-(1,2-dichlorovinyl)glutathione  (cytosol)
   Genes: MGST1 or GSTP1 or MGST2 or GSTM3 or MGST3 or GSTO1 or GSTM4 or GSTA4 or GSTK1

14. HMR_7041, EC 2.5.1.18
   bromobenzene-3,4-oxide + GSH + H+ → 3,4-dihydro-3-hydroxy-4-S-glutathionyl bromobenzene  (cytosol)
   Genes: MGST1 or GSTP1 or MGST2 or GSTM3 or MGST3 or GSTO1 or GSTM4 or GSTA4 or GSTK1

15. HMR_7050, EC 2.5.1.18
   bromobenzene-2,3-oxide + GSH + H+ → 2,3-dihydro-2-S-glutathionyl-3-hydroxy bromobenzene  (cytosol)
   Genes: MGST1 or GSTP1 or MGST2 or GSTM3 or MGST3 or GSTO1 or GSTM4 or GSTA4 or GSTK1

16. HMR_7079, EC 2.5.1.18
   1-nitronaphthalene-5,6-oxide + GSH + H+ → 1-nitro-5-hydroxy-6-glutathionyl-5,6-dihydronaphthalene  (cytosol)
   Genes: MGST1 or GSTP1 or MGST2 or GSTM3 or MGST3 or GSTO1 or GSTM4 or GSTA4 or GSTK1

17. HMR_7080, EC 2.5.1.18
   1-nitronaphthalene-5,6-oxide + GSH + H+ → 1-nitro-5-glutathionyl-6-hydroxy-5,6-dihydronaphthalene  (cytosol)
   Genes: MGST1 or GSTP1 or MGST2 or GSTM3 or MGST3 or GSTO1 or GSTM4 or GSTA4 or GSTK1

18. HMR_7083, EC 2.5.1.18
   1-nitronaphthalene-7,8-oxide + GSH + H+ → 1-nitro-7-hydroxy-8-glutathionyl-7,8-dihydronaphthalene  (cytosol)
   Genes: MGST1 or GSTP1 or MGST2 or GSTM3 or MGST3 or GSTO1 or GSTM4 or GSTA4 or GSTK1

19. HMR_7084, EC 2.5.1.18
   1-nitronaphthalene-7,8-oxide + GSH + H+ → 1-nitro-7-glutathionyl-8-hydroxy-7,8-dihydronaphthalene  (cytosol)
   Genes: MGST1 or GSTP1 or MGST2 or GSTM3 or MGST3 or GSTO1 or GSTM4 or GSTA4 or GSTK1

20. HMR_7089, EC 2.5.1.18
   2,2-dichloroacetaldehyde + GSH + H+ → S-(2,2-dichloro-1-hydroxy)ethyl glutathione  (cytosol)
   Genes: MGST1 or GSTP1 or MGST2 or GSTM3 or MGST3 or GSTO1 or GSTM4 or GSTA4 or GSTK1

21. HMR_7100, EC 2.5.1.18
   2-bromoacetaldehyde + GSH → 2 H+ + hydrobromic acid + S-(formylmethyl)glutathione  (cytosol)
   Genes: MGST1 or GSTP1 or MGST2 or GSTM3 or MGST3 or GSTO1 or GSTM4 or GSTA4 or GSTK1

22. HMR_7103
   1,2-dibromoethane + GSH → glutathione episulfonium ion + 2 H+ + 2 hydrobromic acid  (cytosol)
   Genes: MGST1 or GSTP1 or MGST2 or GSTM3 or MGST3 or GSTO1 or GSTM4 or GSTA4 or GSTK1

23. HMR_7001, EC 1.14.14.1
   H+ + NADPH + naphthalene + O2 → (1R,2S)-naphthalene 1,2-oxide + H2O + NADP+  (cytosol)
   Genes: CYP3A5 or CYP1B1

24. HMR_7004, EC 3.3.2.9
   (1R,2S)-naphthalene 1,2-oxide + H2O → 1,2-dihydronaphthalene-1,2-diol  (cytosol)
   Genes: EPHX1

25. HMR_7005, EC 1.3.1.20
   1,2-dihydronaphthalene-1,2-diol + NADP+ → H+ + NADPH + naphthalene-1,2-diol  (cytosol)
   Genes: AKR1C3

26. HMR_7002, EC 1.14.14.1
   H+ + NADPH + naphthalene + O2 → (1S,2R)-naphthalene 1,2-oxide + H2O + NADP+  (cytosol)
   Genes: CYP3A5 or CYP1B1

27. HMR_7014, EC 3.3.2.9
   (1S,2R)-naphthalene 1,2-oxide + H2O → 1,2-dihydronaphthalene-1,2-diol  (cytosol)
   Genes: EPHX1

28. HMR_7017, EC 1.14.14.1
   aflatoxin B1 + H+ + NADPH + O2 → aflatoxin Q1 + H2O + NADP+  (cytosol)
   Genes: CYP3A5 or CYP1B1

29. HMR_7019, EC 1.14.14.1
   aflatoxin M1 + H+ + NADPH + O2 ⇌ aflatoxin M1-8,9-epoxide + H2O + NADP+  (cytosol)
   Genes: CYP3A5 or CYP1B1

30. HMR_7021, EC 1.14.14.1
   aflatoxin B1 + H+ + NADPH + O2 → aflatoxin B1-exo-8,9-epoxide + H2O + NADP+  (cytosol)
   Genes: CYP3A5 or CYP1B1

31. HMR_7023, EC 3.3.2.9
   aflatoxin B1-exo-8,9-epoxide + H2O → aflatoxin B1 diol  (cytosol)
   Genes: EPHX1

32. HMR_7024
   aflatoxin B1 diol → aflatoxin B1 dialdehyde + H+  (cytosol)

33. HMR_7025, EC 1.1.1.11
   aflatoxin B1 dialdehyde + 2 H+ → 1,2,3,4-tetrahydro-alpha,7-dihydroxy-beta-(hydroxymethyl)-9-methoxy-3,4-dioxocyclopenta[c][1]benzopyran-6-propanal  (cytosol)
   Genes: AKR7A2

34. HMR_7026, EC 1.1.1.11
   1,2,3,4-tetrahydro-alpha,7-dihydroxy-beta-(hydroxymethyl)-9-methoxy-3,4-dioxocyclopenta[c][1]benzopyran-6-propanal + 3 H+ → 6-[2,3-dihydroxy-1-(hydroxymethyl)propyl]-1,2-dihydro-7-hydroxy-9-methoxy-cyclopenta[c][1]benzopyran-3,4-dione  (cytosol)
   Genes: AKR7A2

35. HMR_7027, EC 1.1.1.11
   aflatoxin B1 dialdehyde + 2 H+ → alpha-(1,2-dihydroxyethyl)-1,2,3,4-tetrahydro-7-hydroxy-9-methoxy-3,4-dioxocyclopenta[c][1]benzopyran-6-acetaldehyde  (cytosol)
   Genes: AKR7A2

36. HMR_7028, EC 1.1.1.11
   alpha-(1,2-dihydroxyethyl)-1,2,3,4-tetrahydro-7-hydroxy-9-methoxy-3,4-dioxocyclopenta[c][1]benzopyran-6-acetaldehyde + 3 H+ → 6-[2,3-dihydroxy-1-(hydroxymethyl)propyl]-1,2-dihydro-7-hydroxy-9-methoxy-cyclopenta[c][1]benzopyran-3,4-dione  (cytosol)
   Genes: AKR7A2

37. HMR_7030, EC 1.14.14.1
   H+ + NADPH + O2 + trichloroethene → H2O + NADP+ + TAG epoxide  (cytosol)
   Genes: CYP3A5 or CYP1B1

38. HMR_7033, EC 1.14.14.1
   H+ + NADPH + O2 + trichloroethene → chloral + H2O + NADP+  (cytosol)
   Genes: CYP3A5 or CYP1B1

39. HMR_7034
   chloral + H2O → chloral hydrate  (cytosol)

40. HMR_7035, EC 1.2.1.5
   chloral hydrate + NAD+ → 2 H+ + NADH + trichloroacetate  (cytosol)
   Genes: ALDH3B1 or ALDH1A3

41. HMR_7038, EC 1.1.1.1
   chloral hydrate + H+ + NADH → H2O + NAD+ + trichloroethanol  (cytosol)
   Genes: ADH5

42. HMR_7036, EC 1.14.14.1
   H+ + 2 NADPH + 2 O2 + trichloroethanol → 3 H2O + 2 NADP+ + trichloroacetate  (cytosol)
   Genes: CYP3A5 or CYP1B1

43. HMR_7039, EC 2.4.1.17
   trichloroethanol + UDP-glucuronate → H+ + trichloroethanol glucuronide + UDP  (cytosol)
   Genes: UGT1A6 or UGT1A1 or ENSG00000242366 or UGT1A4

44. HMR_7040, EC 1.14.14.1
   bromobenzene + H+ + NADPH + O2 → bromobenzene-3,4-oxide + H2O + NADP+  (cytosol)
   Genes: CYP3A5 or CYP1B1

45. HMR_7042, EC 3.3.2.9
   bromobenzene-3,4-oxide + H2O → bromobenzene-3,4-dihydrodiol  (cytosol)
   Genes: EPHX1

46. HMR_7043
   bromobenzene-3,4-oxide → 4-bromophenol  (cytosol)

47. HMR_7044, EC 1.14.14.1
   4-bromophenol + H+ + NADPH + O2 → 4-bromophenol-2,3-epoxide + H2O + NADP+  (cytosol)
   Genes: CYP2E1

48. HMR_7048, EC 1.14.14.1
   bromobenzene + H+ + NADPH + O2 ⇌ bromobenzene-2,3-oxide + H2O + NADP+  (cytosol)
   Genes: CYP3A5 or CYP1B1

49. HMR_7052, EC 1.14.14.1
   7,12-dimethylbenz[a]anthracene + H+ + NADPH + O2 → 1a,11b-dihydro-4,9-dimethylbenz[a]anthra[3,4-b]oxirene + H2O + NADP+  (cytosol)
   Genes: CYP1B1

50. HMR_7055, EC 3.3.2.9
   1a,11b-dihydro-4,9-dimethylbenz[a]anthra[3,4-b]oxirene + H2O → trans-3,4-dihydro-3,4-dihydroxy-7,12-dimethylbenz[a]anthracene  (cytosol)
   Genes: EPHX1

51. HMR_7056, EC 1.14.14.1
   H+ + NADPH + O2 + trans-3,4-dihydro-3,4-dihydroxy-7,12-dimethylbenz[a]anthracene → (1aalpha,2beta,3alpha,11calpha)-1a,2,3,11c-tetrahydro-6,11-dimethylbenzo[6,7]phenanthro[3,4-b]oxirene-2,3-diol + H2O + NADP+  (cytosol)
   Genes: CYP3A5 or CYP1B1

52. HMR_7053, EC 1.14.14.1
   7,12-dimethylbenz[a]anthracene + H+ + NADPH + O2 → 7-hydroxymethyl-12-methylbenz[a]anthracene + H2O + NADP+  (cytosol)
   Genes: CYP3A5 or CYP1B1

53. HMR_7054, EC 1.14.14.1
   7,12-dimethylbenz[a]anthracene + H+ + NADPH + O2 → 7,12-dimethylbenz[a]anthracene 5,6-oxide + H2O + NADP+  (cytosol)
   Genes: CYP3A5 or CYP1B1

54. HMR_7058, EC 3.3.2.9
   7,12-dimethylbenz[a]anthracene 5,6-oxide + H2O → trans-5,6-dihydro-5,6-dihydroxy-7,12-dimethylbenz[a]anthracene  (cytosol)
   Genes: EPHX1

55. HMR_7059, EC 1.1.1.146, 1.1.1.184, 1.3.1.20
   4-(n-nitrosomethylamino)-1-(3-pyridyl)-1-butanone + H+ + NADPH → 4-(methylnitrosamino)-1-(3-pyridyl)-1-butanol + NADP+  (cytosol)
   Genes: CBR1 or CBR3 or AKR1C3

56. HMR_7065, EC 2.4.1.17
   4-(methylnitrosamino)-1-(3-pyridyl)-1-butanol + UDP-glucuronate → 4-(methylnitrosamino)-1-(3-pyridyl)-1-butanol glucuronide + UDP  (cytosol)
   Genes: UGT1A6 or UGT1A1 or ENSG00000242366 or UGT1A4

57. HMR_7066, EC 2.4.1.17
   4-(methylnitrosamino)-1-(3-pyridyl)-1-butanol + UDP-glucuronate → NNAL-N-glucuronide + UDP  (cytosol)
   Genes: UGT1A6 or UGT1A1 or ENSG00000242366 or UGT1A4

58. HMR_7060, EC 1.14.14.1
   4-(n-nitrosomethylamino)-1-(3-pyridyl)-1-butanone + H+ + NADPH + O2 → 4-[(hydroxymethyl)nitrosoamino]-1-(3-pyridinyl)-1-butanone + H2O + NADP+  (cytosol)
   Genes: CYP3A5 or CYP1B1

59. HMR_7061, EC 1.14.14.1
   4-(n-nitrosomethylamino)-1-(3-pyridyl)-1-butanone + H+ + NADPH + O2 → 4-hydroxy-4-(methylnitrosoamino)-1-(3-pyridinyl)-1-butanone + H2O + NADP+  (cytosol)
   Genes: CYP2E1

60. HMR_7078, EC 1.14.14.1
   1-nitronaphthalene + 2 H+ + NADPH + O2 → 1-nitronaphthalene-5,6-oxide + H2O + NADP+  (cytosol)
   Genes: CYP3A5 or CYP1B1

61. HMR_7081, EC 3.3.2.9
   1-nitronaphthalene-5,6-oxide + H2O → 1-nitro-5,6-dihydroxy-dihydronaphthalene  (cytosol)
   Genes: EPHX1

62. HMR_7082, EC 1.14.14.1
   1-nitronaphthalene + 2 H+ + NADPH + O2 → 1-nitronaphthalene-7,8-oxide + H2O + NADP+  (cytosol)
   Genes: CYP3A5 or CYP1B1

63. HMR_7088, EC 1.14.14.1
   1,1-dichloroethylene + H+ + NADPH + O2 → 2,2-dichloroacetaldehyde + H2O + NADP+  (cytosol)
   Genes: CYP3A5 or CYP1B1

64. HMR_7099, EC 1.14.14.1
   1,2-dibromoethane + NADPH + O2 → 2-bromoacetaldehyde + H2O + hydrobromic acid + NADP+  (cytosol)
   Genes: CYP2E1

65. HMR_7688, EC 2.8.2.1
   PAPS + PNP → 4-nitrophenyl-sulfate + H+ + PAP  (cytosol)
   Genes: SULT1A1 or SULT1A3

66. HMR_8034, EC 1.14.13.-
   H+ + NADPH + O2 + PNP → 4-nitrocatechol + H2O + NADP+  (cytosol)
   Genes: CYP2E1

67. HMR_9569, EC 3.1.3.1, 3.1.3.2, 3.1.3.41
   4-nitrophenyl-phosphate + H2O → Pi + PNP  (extracellular)
   Genes: ALDH3B1 or ACP2 or ACP1 or PXYLP1 or ACP6 or ALDH1A3
   Evidence: PMID 11797369, 1730777, 388794

Genes: CYP3A5, CYP1B1, MGST1, GSTP1, MGST2, GSTM3, MGST3, GSTO1, GSTM4, GSTA4, GSTK1, EPHX1, AKR1C3, AKR7A2, ALDH3B1, ALDH1A3, ADH5, UGT1A6, UGT1A1, ENSG00000242366, UGT1A4, CYP2E1, CBR1, CBR3, SULT1A1, SULT1A3, ACP2, ACP1, PXYLP1, ACP6